A KEGG organism pathway
Organism: Burkholderia stagnalis (Prokaryotes > Bacteria > Betaproteobacteria > Burkholderia) (part 5 of 11)
The steps and any description are KEGG's general ones. This genome's genes are matched to them by orthology.

Reaction sequence 64
Step 2: Phosphatidyl-N-methylethanolamine <=> Phosphatidyl-N-dimethylethanolamine. S-Adenosyl-L-methionine + Phosphatidyl-N-methylethanolamine <=> S-Adenosyl-L-homocysteine + Phosphatidyl-N-dimethylethanolamine (R03424, EC 2.1.1.71). Catalysed by phosphatidylethanolamine/phosphatidyl-N-methylethanolamine N-methyltransferase: WT74_22795.
Step 3: Phosphatidyl-N-dimethylethanolamine <=> Phosphatidylcholine. S-Adenosyl-L-methionine + Phosphatidyl-N-dimethylethanolamine <=> S-Adenosyl-L-homocysteine + Phosphatidylcholine (R01320, EC 2.1.1.71). Catalysed by phosphatidylethanolamine/phosphatidyl-N-methylethanolamine N-methyltransferase: WT74_22795.

Reaction sequence 65
Step 1: Phosphatidate <=> CDP-diacylglycerol. CTP + Phosphatidate <=> Diphosphate + CDP-diacylglycerol (R01799, EC 2.7.7.41). Catalysed by phosphatidate cytidylyltransferase: WT74_06990, WT74_10500.
Step 2: CDP-diacylglycerol <=> Phosphatidylserine. CDP-diacylglycerol + L-Serine <=> CMP + Phosphatidylserine (R01800, EC 2.7.8.8). Catalysed by CDP-diacylglycerol---serine O-phosphatidyltransferase: WT74_11960, WT74_28445.
Step 3: Phosphatidylserine <=> Phosphatidylethanolamine. Phosphatidylserine <=> Phosphatidylethanolamine + CO2 (R02055, EC 4.1.1.65). Catalysed by phosphatidylserine decarboxylase: WT74_11965, WT74_19325.

Reaction sequence 66
Step 1: Carbamoyl phosphate + L-Ornithine <=> L-Citrulline. Carbamoyl phosphate + L-Ornithine <=> Orthophosphate + L-Citrulline (R01398, EC 2.1.3.3). Catalysed by ornithine carbamoyltransferase: WT74_13615, WT74_28290.
Step 2: L-Citrulline + L-Aspartate <=> N-(L-Arginino)succinate. ATP + L-Citrulline + L-Aspartate <=> AMP + Diphosphate + N-(L-Arginino)succinate (R01954, EC 6.3.4.5). Catalysed by argininosuccinate synthase: WT74_22570.
Step 3: N-(L-Arginino)succinate <=> L-Arginine + Fumarate. N-(L-Arginino)succinate <=> Fumarate + L-Arginine (R01086, EC 4.3.2.1). Catalysed by argininosuccinate lyase: WT74_13015, WT74_18010.

Reaction sequence 67
Step 1: D-Fructose 6-phosphate <=> D-Mannose 6-phosphate. D-Mannose 6-phosphate <=> D-Fructose 6-phosphate (R00772, EC 5.3.1.8). Catalysed by mannose-1-phosphate guanylyltransferase / mannose-6-phosphate isomerase: cpsB (WT74_04290), cpsB (WT74_23360), WT74_25435.
Step 2: D-Mannose 6-phosphate <=> D-Mannose 1-phosphate (R01818, EC 5.4.2.8). Catalysed by phosphomannomutase / phosphoglucomutase: WT74_04395.
Step 3: D-Mannose 1-phosphate <=> GDP-mannose. GTP + D-Mannose 1-phosphate <=> Diphosphate + GDP-mannose (R00885, EC 2.7.7.13). Catalysed by mannose-1-phosphate guanylyltransferase / mannose-6-phosphate isomerase: cpsB, WT74_25435.

Reaction sequence 68
Step 1: GDP-mannose <=> GDP-4-dehydro-6-deoxy-D-mannose. GDP-mannose <=> GDP-4-dehydro-6-deoxy-D-mannose + H2O (R00888, EC 4.2.1.47). Catalysed by GDPmannose 4,6-dehydratase: WT74_04345, WT74_24285.
Step 2: GDP-4-dehydro-6-deoxy-D-mannose <=> GDP-6-deoxy-D-talose. GDP-6-deoxy-D-talose + NAD+ <=> GDP-4-dehydro-6-deoxy-D-mannose + NADH + H+ (R03396, EC 1.1.1.135). Catalysed by GDP-6-deoxy-D-talose 4-dehydrogenase: WT74_24280. Alternatively: GDP-6-deoxy-D-talose + NADP+ <=> GDP-4-dehydro-6-deoxy-D-mannose + NADPH + H+ (R03398, EC 1.1.1.135). Catalysed by GDP-6-deoxy-D-talose 4-dehydrogenase: WT74_24280.

Reaction sequence 69
Step 1: L-Serine <=> O-Acetyl-L-serine. L-Serine + Acetyl-CoA <=> O-Acetyl-L-serine + CoA (R00586, EC 2.3.1.30). Catalysed by serine O-acetyltransferase: WT74_10890, WT74_20565, WT74_21805.
Step 2: O-Acetyl-L-serine + Hydrogen sulfide <=> L-Cysteine. O-Acetyl-L-serine + Hydrogen sulfide <=> L-Cysteine + Acetate (R00897, EC 2.5.1.47). Catalysed by cysteine synthase: WT74_09030, WT74_21570.

Reaction sequence 70 (genes listed for only part of it)
Step 1: Putrescine <=> N-Acetylputrescine. Reaction R01156. No gene is listed for this step.
Step 2: N-Acetylputrescine <=> N4-Acetylaminobutanal. N-Acetylputrescine + H2O + Oxygen <=> N4-Acetylaminobutanal + Ammonia + Hydrogen peroxide (R04025, EC 1.4.3.4). Catalysed by monoamine oxidase: WT74_06290, WT74_06350.
Step 3: N4-Acetylaminobutanal <=> 4-Acetamidobutanoate. N4-Acetylaminobutanal + NAD+ + H2O <=> 4-Acetamidobutanoate + NADH + H+ (R05050, EC 1.2.1.3). Catalysed by aldehyde dehydrogenase (NAD+): WT74_04535, WT74_09280, WT74_12950, WT74_19070.
Step 4: 4-Acetamidobutanoate <=> 4-Aminobutanoate. Reaction R01987. No gene is listed for this step.

Reaction sequence 71
Step 1: L-Glutamate <=> gamma-L-Glutamyl-L-cysteine. ATP + L-Glutamate + L-Cysteine <=> ADP + Orthophosphate + gamma-L-Glutamyl-L-cysteine (R00894, EC 6.3.2.2). Catalysed by glutamate---cysteine ligase: WT74_15160, WT74_16615; glutamate---cysteine ligase / carboxylate-amine ligase: WT74_00495.
Step 2: gamma-L-Glutamyl-L-cysteine <=> Glutathione. ATP + gamma-L-Glutamyl-L-cysteine + Glycine <=> ADP + Orthophosphate + Glutathione (R00497, EC 6.3.2.3). Catalysed by glutathione synthase: WT74_15155.

Reaction sequence 72
Step 1: Anthranilate <=> Catechol. Anthranilate + Oxygen + NADH + H+ <=> Catechol + Ammonia + CO2 + NAD+ (R00823, EC 1.14.12.1). Catalysed by anthranilate 1,2-dioxygenase large subunit: WT74_23090; anthranilate 1,2-dioxygenase small subunit: WT74_23095; anthranilate 1,2-dioxygenase ferredoxin component: WT74_23100; anthranilate 1,2-dioxygenase ferredoxin reductase component: WT74_23105. Alternatively: Anthranilate + Oxygen + NADPH + H+ <=> Catechol + Ammonia + CO2 + NADP+ (R00825, EC 1.14.12.1). Catalysed by anthranilate 1,2-dioxygenase large subunit: WT74_23090; anthranilate 1,2-dioxygenase small subunit: WT74_23095; anthranilate 1,2-dioxygenase ferredoxin component: WT74_23100; anthranilate 1,2-dioxygenase ferredoxin reductase component: WT74_23105.

Reaction sequence 73
Step 1: Acetyl-CoA <=> Acetyl phosphate. Acetyl-CoA + Orthophosphate <=> CoA + Acetyl phosphate (R00230, EC 2.3.1.8). Catalysed by phosphate acetyltransferase: WT74_27115, WT74_29400.
Step 2: Acetyl phosphate <=> Acetate. ATP + Acetate <=> ADP + Acetyl phosphate (R00315, EC 2.7.2.1). Catalysed by acetate kinase: WT74_27120, WT74_29395.

Reaction sequence 74
Step 1: L-Proline <=> (S)-1-Pyrroline-5-carboxylate. L-Proline + Quinone <=> (S)-1-Pyrroline-5-carboxylate + Hydroquinone (R01253, EC 1.5.5.2). Catalysed by RHH-type transcriptional regulator, proline utilization regulon repressor / proline dehydrogenase / delta 1-pyrroline-5-carboxylate dehydrogenase: putA (WT74_00700).
Step 2: (S)-1-Pyrroline-5-carboxylate <=> L-Glutamate 5-semialdehyde. L-Glutamate 5-semialdehyde <=> (S)-1-Pyrroline-5-carboxylate + H2O (R03314). Non-enzymatic.
Step 3: L-Glutamate 5-semialdehyde <=> L-Glutamate. L-Glutamate 5-semialdehyde + NADP+ + H2O <=> L-Glutamate + NADPH + H+ (R13148, EC 1.2.1.88). Catalysed by RHH-type transcriptional regulator, proline utilization regulon repressor / proline dehydrogenase / delta 1-pyrroline-5-carboxylate dehydrogenase: putA.

Reaction sequence 75 (genes listed for only part of it)
Step 1: Uroporphyrinogen III <=> Precorrin 2. 2 S-Adenosyl-L-methionine + Uroporphyrinogen III <=> 2 S-Adenosyl-L-homocysteine + Precorrin 2 (R03194, EC 2.1.1.107). Catalysed by uroporphyrin-III C-methyltransferase: WT74_08535, WT74_13225, WT74_27540; uroporphyrinogen III methyltransferase / synthase: WT74_12970.
Step 2: Precorrin 2 <=> Sirohydrochlorin. Reaction R03947. No gene is listed for this step.
Step 3: Sirohydrochlorin <=> Cobalt-sirohydrochlorin. Sirohydrochlorin + Cobalt ion <=> Cobalt-sirohydrochlorin + 2 H+ (R05807, EC 4.99.1.3). Catalysed by sirohydrochlorin cobaltochelatase: WT74_13220.
Step 4: Cobalt-sirohydrochlorin <=> Cobalt-factor III. Cobalt-sirohydrochlorin + S-Adenosyl-L-methionine <=> Cobalt-factor III + S-Adenosyl-L-homocysteine (R05808, EC 2.1.1.151). Catalysed by precorrin-2/cobalt-factor-2 C20-methyltransferase: WT74_08610.
Step 5: Cobalt-factor III <=> Cobalt-precorrin 4. S-Adenosyl-L-methionine + Cobalt-factor III + Reduced acceptor <=> S-Adenosyl-L-homocysteine + Cobalt-precorrin 4 + Acceptor (R11580, EC 2.1.1.272). Catalysed by cobalt-precorrin 5A hydrolase / cobalt-factor III methyltransferase / precorrin-3B C17-methyltransferase: WT74_08605.
Step 6: Cobalt-precorrin 4 <=> Cobalt-precorrin 5A. Cobalt-precorrin 4 + S-Adenosyl-L-methionine <=> Cobalt-precorrin 5A + S-Adenosyl-L-homocysteine (R05810, EC 2.1.1.271). Catalysed by precorrin-4/cobalt-precorrin-4 C11-methyltransferase: WT74_08640.
Step 7: Cobalt-precorrin 5A <=> Cobalt-precorrin 5B. Cobalt-precorrin 5A + H2O <=> Cobalt-precorrin 5B + Acetaldehyde (R07772, EC 3.7.1.12). Catalysed by cobalt-precorrin 5A hydrolase: WT74_08530; cobalt-precorrin 5A hydrolase / cobalt-factor III methyltransferase / precorrin-3B C17-methyltransferase: WT74_08605.
Step 8: Cobalt-precorrin 5B <=> Cobalt-precorrin 6. Cobalt-precorrin 5B + S-Adenosyl-L-methionine <=> Cobalt-precorrin 6 + S-Adenosyl-L-homocysteine (R07773, EC 2.1.1.195). Catalysed by cobalt-precorrin-5B (C1)-methyltransferase: WT74_08630.
Step 9: Cobalt-precorrin 6 <=> Cobalt-dihydro-precorrin 6. Cobalt-precorrin 6 + NADH + H+ <=> Cobalt-dihydro-precorrin 6 + NAD+ (R05812, EC 1.3.1.106). Catalysed by precorrin-6A/cobalt-precorrin-6A reductase: WT74_08635.
Step 10: Cobalt-dihydro-precorrin 6 <=> Cobalt-precorrin 7. Cobalt-dihydro-precorrin 6 + S-Adenosyl-L-methionine <=> Cobalt-precorrin 7 + S-Adenosyl-L-homocysteine + CO2 (R07774, EC 2.1.1.196). Catalysed by precorrin-6B C5,15-methyltransferase / cobalt-precorrin-6B C5,C15-methyltransferase: WT74_08625.
Step 11: Cobalt-precorrin 7 <=> Cobalt-precorrin 8. Cobalt-precorrin 7 + S-Adenosyl-L-methionine <=> Cobalt-precorrin 8 + S-Adenosyl-L-homocysteine (R07775, EC 2.1.1.289). Catalysed by precorrin-6B C5,15-methyltransferase / cobalt-precorrin-6B C5,C15-methyltransferase: WT74_08625.
Step 12: Cobalt-precorrin 8 <=> Cobyrinate (R05814, EC 5.4.99.60). Catalysed by precorrin-8X/cobalt-precorrin-8 methylmutase: WT74_08615.
Step 13: Cobyrinate <=> Cob(II)yrinate a,c diamide. Cobyrinate + 2 L-Glutamine + 2 ATP + 2 H2O <=> Cob(II)yrinate a,c diamide + 2 L-Glutamate + 2 ADP + 2 Orthophosphate (R05815, EC 6.3.5.11). Catalysed by cobyrinic acid a,c-diamide synthase: WT74_08520.

Reaction sequence 76 (genes listed for only part of it)
Step 1: Acetyl-CoA <=> Pyruvate. Reaction R01196 or R10866. No gene is listed for this step.
Step 2: Pyruvate <=> Phosphoenolpyruvate. ATP + Pyruvate + H2O <=> AMP + Phosphoenolpyruvate + Orthophosphate (R00199, EC 2.7.9.2). Catalysed by pyruvate, water dikinase: WT74_10440.
Step 3: Phosphoenolpyruvate <=> Oxaloacetate. Orthophosphate + Oxaloacetate <=> H2O + Phosphoenolpyruvate + CO2 (R00345, EC 4.1.1.31). Catalysed by phosphoenolpyruvate carboxylase: WT74_12980.
- Alternative to steps 2-3: Pyruvate <=> Oxaloacetate. ATP + Pyruvate + HCO3- <=> ADP + Orthophosphate + Oxaloacetate (R00344, EC 6.4.1.1). Catalysed by pyruvate carboxylase: WT74_17570.
Step 4: Oxaloacetate <=> (S)-Malate. Reaction R00342 (WT74_23990), as in step 10 of reaction sequence 3.
Step 5: (S)-Malate <=> Fumarate. Reaction R01082 (WT74_11595, WT74_05475), as in step 9 of reaction sequence 3.
Step 6: Fumarate <=> Succinate. Reaction R02164 (WT74_24010, sdhB, WT74_24000, WT74_24005), as in step 8 of reaction sequence 3.
Step 7: Succinate <=> Succinyl-CoA. Reaction R00405 (WT74_14040, sucC), as in step 7 of reaction sequence 3.
Step 8: Succinyl-CoA <=> 2-Oxoglutarate. Reaction R01197. No gene is listed for this step.
Step 9: 2-Oxoglutarate <=> Isocitrate. Reaction R00267 (WT74_13465, WT74_13470), as in step 3 of reaction sequence 3.
Step 10: Isocitrate <=> cis-Aconitate. Reaction R01900 (acnA, WT74_27475, WT74_30870), as in step 2 of reaction sequence 3.
Step 11: cis-Aconitate <=> Citrate. Reaction R01325 (acnA, WT74_27475, WT74_30870), as in step 2 of reaction sequence 3.
Step 12: Citrate <=> (3S)-Citryl-CoA. Reaction R01322. No gene is listed for this step.
Step 13: (3S)-Citryl-CoA <=> Oxaloacetate + Acetyl-CoA. Reaction R00354. No gene is listed for this step.

Reaction sequence 77 (genes listed for only part of it)
Step 1: Uroporphyrinogen III <=> Precorrin 2. Reaction R03194 (WT74_08535, WT74_13225, WT74_27540, WT74_12970), as in step 1 of reaction sequence 75.
Step 2: Precorrin 2 <=> Precorrin 3A. S-Adenosyl-L-methionine + Precorrin 2 <=> S-Adenosyl-L-homocysteine + Precorrin 3A + H+ (R03948, EC 2.1.1.130). Catalysed by precorrin-2/cobalt-factor-2 C20-methyltransferase: WT74_08610.
Step 3: Precorrin 3A <=> Precorrin 3B. Precorrin 3A + Oxygen + NADH + H+ <=> Precorrin 3B + NAD+ + H2O (R05217, EC 1.14.13.83). Catalysed by precorrin-3B synthase: WT74_08620.
Step 4: Precorrin 3B <=> Precorrin 4. S-Adenosyl-L-methionine + Precorrin 3B <=> S-Adenosyl-L-homocysteine + Precorrin 4 (R05180, EC 2.1.1.131). Catalysed by cobalt-precorrin 5A hydrolase / cobalt-factor III methyltransferase / precorrin-3B C17-methyltransferase: WT74_08605.
Step 5: Precorrin 4 <=> Precorrin 5. S-Adenosyl-L-methionine + Precorrin 4 <=> S-Adenosyl-L-homocysteine + Precorrin 5 (R05181, EC 2.1.1.133). Catalysed by precorrin-4/cobalt-precorrin-4 C11-methyltransferase: WT74_08640.
Step 6: Precorrin 5 <=> Precorrin 6X. Reaction R05219. No gene is listed for this step.
Step 7: Precorrin 6X <=> Precorrin 6Y. Precorrin 6Y + NADP+ <=> Precorrin 6X + NADPH + H+ (R05150, EC 1.3.1.54). Catalysed by precorrin-6A/cobalt-precorrin-6A reductase: WT74_08635.
Step 8: Precorrin 6Y <=> Precorrin 8X. 2 S-Adenosyl-L-methionine + Precorrin 6Y <=> 2 S-Adenosyl-L-homocysteine + Precorrin 8X + CO2 (R05149, EC 2.1.1.132). Catalysed by precorrin-6B C5,15-methyltransferase / cobalt-precorrin-6B C5,C15-methyltransferase: WT74_08625.
Step 9: Precorrin 8X <=> Hydrogenobyrinate (R05177, EC 5.4.99.61). Catalysed by precorrin-8X/cobalt-precorrin-8 methylmutase: WT74_08615.
Step 10: Hydrogenobyrinate <=> Hydrogenobyrinate a,c diamide. Hydrogenobyrinate + 2 L-Glutamine + 2 ATP + 2 H2O <=> Hydrogenobyrinate a,c diamide + 2 Orthophosphate + 2 L-Glutamate + 2 ADP (R05224, EC 6.3.5.9). Catalysed by cobyrinic acid a,c-diamide synthase: WT74_08520.
Step 11: Hydrogenobyrinate a,c diamide <=> Cob(II)yrinate a,c diamide. Hydrogenobyrinate a,c diamide + Cobalt ion + ATP + H2O <=> Cob(II)yrinate a,c diamide + Orthophosphate + ADP + H+ (R05227, EC 6.6.1.2). Catalysed by cobaltochelatase CobN: WT74_08550.

Reaction sequence 78 (genes listed for only part of it)
Step 1: UDP-N-acetyl-alpha-D-glucosamine <=> UDP-3-O-(3-hydroxytetradecanoyl)-N-acetylglucosamine. (3R)-3-Hydroxytetradecanoyl-[acyl-carrier protein] + UDP-N-acetyl-alpha-D-glucosamine <=> Acyl-carrier protein + UDP-3-O-(3-hydroxytetradecanoyl)-N-acetylglucosamine (R04567, EC 2.3.1.129). Catalysed by UDP-N-acetylglucosamine acyltransferase: WT74_10465.
Step 2: UDP-3-O-(3-hydroxytetradecanoyl)-N-acetylglucosamine <=> UDP-3-O-(3-hydroxytetradecanoyl)-D-glucosamine. UDP-3-O-(3-hydroxytetradecanoyl)-N-acetylglucosamine + H2O <=> UDP-3-O-(3-hydroxytetradecanoyl)-D-glucosamine + Acetate (R04587, EC 3.5.1.108). Catalysed by UDP-3-O-[3-hydroxymyristoyl] N-acetylglucosamine deacetylase: WT74_02775.
Step 3: UDP-3-O-(3-hydroxytetradecanoyl)-D-glucosamine <=> UDP-2,3-bis(3-hydroxytetradecanoyl)glucosamine. UDP-3-O-(3-hydroxytetradecanoyl)-D-glucosamine + (3R)-3-Hydroxytetradecanoyl-[acyl-carrier protein] <=> UDP-2,3-bis(3-hydroxytetradecanoyl)glucosamine + Acyl-carrier protein (R04550, EC 2.3.1.191). Catalysed by UDP-3-O-[3-hydroxymyristoyl] glucosamine N-acyltransferase: WT74_10475.
Step 4: UDP-2,3-bis(3-hydroxytetradecanoyl)glucosamine <=> Lipid X. UDP-2,3-bis(3-hydroxytetradecanoyl)glucosamine + H2O <=> UMP + Lipid X (R04549, EC 3.6.1.54). Catalysed by UDP-2,3-diacylglucosamine hydrolase: WT74_10885.
Step 5: UDP-2,3-bis(3-hydroxytetradecanoyl)glucosamine + Lipid X <=> Lipid A disaccharide. UDP-2,3-bis(3-hydroxytetradecanoyl)glucosamine + Lipid X <=> UDP + Lipid A disaccharide (R04606, EC 2.4.1.182). Catalysed by lipid-A-disaccharide synthase: WT74_10460.
Step 6: Lipid A disaccharide <=> 2,3,2'3'-Tetrakis(3-hydroxytetradecanoyl)-D-glucosaminyl-1,6-beta-D-glucosamine 1,4'-bisphosphate. ATP + Lipid A disaccharide <=> ADP + 2,3,2'3'-Tetrakis(3-hydroxytetradecanoyl)-D-glucosaminyl-1,6-beta-D-glucosamine 1,4'-bisphosphate (R04657, EC 2.7.1.130). Catalysed by tetraacyldisaccharide 4'-kinase: WT74_13570.
Step 7: 2,3,2'3'-Tetrakis(3-hydroxytetradecanoyl)-D-glucosaminyl-1,6-beta-D-glucosamine 1,4'-bisphosphate <=> 3-Deoxy-D-manno-octulosonyl-lipid IV(A). 2,3,2'3'-Tetrakis(3-hydroxytetradecanoyl)-D-glucosaminyl-1,6-beta-D-glucosamine 1,4'-bisphosphate + CMP-3-deoxy-D-manno-octulosonate <=> 3-Deoxy-D-manno-octulosonyl-lipid IV(A) + CMP (R04658, EC 2.4.99.12). Catalysed by 3-deoxy-D-manno-octulosonic-acid transferase: WT74_04410.
Step 8: 3-Deoxy-D-manno-octulosonyl-lipid IV(A) <=> KDO2-lipid IVA. 3-Deoxy-D-manno-octulosonyl-lipid IV(A) + CMP-3-deoxy-D-manno-octulosonate <=> KDO2-lipid IVA + CMP (R05074, EC 2.4.99.13). Catalysed by 3-deoxy-D-manno-octulosonic-acid transferase: WT74_04410.
Step 9: KDO2-lipid IVA <=> Lauroyl-KDO2-lipid IV(A). Dodecanoyl-[acyl-carrier protein] + KDO2-lipid IVA <=> Lauroyl-KDO2-lipid IV(A) + Acyl-carrier protein (R05146, EC 2.3.1.241). Catalysed by Kdo2-lipid IVA lauroyltransferase/acyltransferase: WT74_16240.
Step 10: Lauroyl-KDO2-lipid IV(A) <=> KDO2-lipid A. Reaction R05075. No gene is listed for this step.

Reaction sequence 79 (genes listed for only part of it)
Step 1: L-Aspartate <=> 4-Phospho-L-aspartate. Reaction R00480 (WT74_10845), as in step 1 of reaction sequence 11.
Step 2: 4-Phospho-L-aspartate <=> L-Aspartate 4-semialdehyde. Reaction R02291 (WT74_24210), as in step 2 of reaction sequence 11.
Step 3: L-Aspartate 4-semialdehyde <=> L-Homoserine. Reaction R01773 (WT74_09705, WT74_26805), as in step 3 of reaction sequence 28. Alternatively: Reaction R01775 (WT74_09705, WT74_26805), as in step 3 of reaction sequence 28.
Step 4: L-Homoserine <=> O-Succinyl-L-homoserine. Succinyl-CoA + L-Homoserine <=> CoA + O-Succinyl-L-homoserine (R01777, EC 2.3.1.46). Catalysed by homoserine O-acetyltransferase/O-succinyltransferase: metX (WT74_16335).
Step 5: O-Succinyl-L-homoserine <=> L-Cystathionine. Reaction R03260. No gene is listed for this step.
Step 6: From the product of step 3: L-Homoserine <=> O-Phospho-L-homoserine. Reaction R01771 (WT74_23675), as in step 4 of reaction sequence 28.
Step 7: O-Phospho-L-homoserine <=> L-Cystathionine. Reaction R13363. No gene is listed for this step.
Step 8: L-Cystathionine <=> L-Homocysteine. L-Cystathionine + H2O <=> L-Homocysteine + Ammonia + Pyruvate (R01286, EC 4.4.1.13). Catalysed by cysteine-S-conjugate beta-lyase: WT74_09345.
Step 9: L-Homocysteine <=> L-Methionine. 5-Methyltetrahydrofolate + L-Homocysteine <=> Tetrahydrofolate + L-Methionine (R00946, EC 2.1.1.13). Catalysed by 5-methyltetrahydrofolate--homocysteine methyltransferase: WT74_15430, WT74_15435. Alternatively: 5-Methyltetrahydropteroyltri-L-glutamate + L-Homocysteine <=> Tetrahydropteroyltri-L-glutamate + L-Methionine (R04405, EC 2.1.1.14). Catalysed by 5-methyltetrahydropteroyltriglutamate--homocysteine methyltransferase: WT74_30615.

Reaction sequence 80 (genes listed for only part of it)
Step 1: Malonyl-[acyl-carrier protein] <=> Malonyl-[acp] methyl ester. S-Adenosyl-L-methionine + Malonyl-[acyl-carrier protein] <=> S-Adenosyl-L-homocysteine + Malonyl-[acp] methyl ester (R09543, EC 2.1.1.197). Catalysed by malonyl-CoA O-methyltransferase: WT74_15085.
Step 2: Malonyl-[acp] methyl ester <=> 3-Ketoglutaryl-[acp] methyl ester. Malonyl-[acp] methyl ester + Malonyl-[acyl-carrier protein] <=> 3-Ketoglutaryl-[acp] methyl ester + CO2 + Acyl-carrier protein (R10115, EC 2.3.1.179, 2.3.1.41). Catalysed by 3-oxoacyl-[acyl-carrier-protein] synthase I: WT74_06785, WT74_06805, WT74_14665; 3-oxoacyl-[acyl-carrier-protein] synthase II: WT74_05655, WT74_06800, WT74_20280, WT74_22445.
Step 3: 3-Ketoglutaryl-[acp] methyl ester <=> 3-Hydroxyglutaryl-[acp] methyl ester. 3-Ketoglutaryl-[acp] methyl ester + NADPH + H+ <=> 3-Hydroxyglutaryl-[acp] methyl ester + NADP+ (R10116, EC 1.1.1.100). Catalysed by 3-oxoacyl-[acyl-carrier protein] reductase: fabG, WT74_07155, WT74_12120, WT74_14625, WT74_16840, WT74_19615, WT74_20245, WT74_29130, WT74_30355.
Step 4: 3-Hydroxyglutaryl-[acp] methyl ester <=> Enoylglutaryl-[acp] methyl ester. 3-Hydroxyglutaryl-[acp] methyl ester <=> Enoylglutaryl-[acp] methyl ester + H2O (R10117, EC 4.2.1.59). Catalysed by 3-hydroxyacyl-[acyl-carrier-protein] dehydratase: fabZ, WT74_20235.
Step 5: Enoylglutaryl-[acp] methyl ester <=> Glutaryl-[acp] methyl ester. Enoylglutaryl-[acp] methyl ester + NADPH + H+ <=> Glutaryl-[acp] methyl ester + NADP+ (R10118, EC 1.3.1.10). Catalysed by enoyl-[acyl-carrier protein] reductase I: WT74_26660.
Step 6: Glutaryl-[acp] methyl ester <=> 3-Ketopimeloyl-[acp] methyl ester. Glutaryl-[acp] methyl ester + Malonyl-[acyl-carrier protein] <=> 3-Ketopimeloyl-[acp] methyl ester + CO2 + Acyl-carrier protein (R10119, EC 2.3.1.179, 2.3.1.41). Catalysed by 3-oxoacyl-[acyl-carrier-protein] synthase I: WT74_06785, WT74_06805, WT74_14665; 3-oxoacyl-[acyl-carrier-protein] synthase II: WT74_05655, WT74_06800, WT74_20280, WT74_22445.
Step 7: 3-Ketopimeloyl-[acp] methyl ester <=> 3-Hydroxypimeloyl-[acp] methyl ester. 3-Ketopimeloyl-[acp] methyl ester + NADPH + H+ <=> 3-Hydroxypimeloyl-[acp] methyl ester + NADP+ (R10120, EC 1.1.1.100). Catalysed by 3-oxoacyl-[acyl-carrier protein] reductase: fabG, WT74_07155, WT74_12120, WT74_14625, WT74_16840, WT74_19615, WT74_20245, WT74_29130, WT74_30355.
Step 8: 3-Hydroxypimeloyl-[acp] methyl ester <=> Enoylpimeloyl-[acp] methyl ester. 3-Hydroxypimeloyl-[acp] methyl ester <=> Enoylpimeloyl-[acp] methyl ester + H2O (R10121, EC 4.2.1.59). Catalysed by 3-hydroxyacyl-[acyl-carrier-protein] dehydratase: fabZ, WT74_20235.
Step 9: Enoylpimeloyl-[acp] methyl ester <=> Pimeloyl-[acyl-carrier protein] methyl ester. Enoylpimeloyl-[acp] methyl ester + NADPH + H+ <=> Pimeloyl-[acyl-carrier protein] methyl ester + NADP+ (R10122, EC 1.3.1.10). Catalysed by enoyl-[acyl-carrier protein] reductase I: WT74_26660.
Step 10: Pimeloyl-[acyl-carrier protein] methyl ester <=> Pimeloyl-[acyl-carrier protein]. Reaction R09725. No gene is listed for this step.

Reaction sequence 81 (genes listed for only part of it)
Step 1: GTP <=> 2,5-Diamino-6-(5-phospho-D-ribosylamino)pyrimidin-4(3H)-one. GTP + 4 H2O <=> Formate + 2,5-Diamino-6-(5-phospho-D-ribosylamino)pyrimidin-4(3H)-one + 2 Orthophosphate (R00425, EC 3.5.4.25). Catalysed by GTP cyclohydrolase II: WT74_28735; 3,4-dihydroxy 2-butanone 4-phosphate synthase / GTP cyclohydrolase II: WT74_04640.
Step 2: 2,5-Diamino-6-(5-phospho-D-ribosylamino)pyrimidin-4(3H)-one <=> 5-Amino-6-(5'-phosphoribosylamino)uracil. 2,5-Diamino-6-(5-phospho-D-ribosylamino)pyrimidin-4(3H)-one + H2O <=> 5-Amino-6-(5'-phosphoribosylamino)uracil + Ammonia (R03459, EC 3.5.4.26). Catalysed by diaminohydroxyphosphoribosylaminopyrimidine deaminase / 5-amino-6-(5-phosphoribosylamino)uracil reductase: WT74_04660.
Step 3: 5-Amino-6-(5'-phosphoribosylamino)uracil <=> 5-Amino-6-(5'-phospho-D-ribitylamino)uracil. 5-Amino-6-(5'-phospho-D-ribitylamino)uracil + NADP+ <=> 5-Amino-6-(5'-phosphoribosylamino)uracil + NADPH + H+ (R03458, EC 1.1.1.193). Catalysed by diaminohydroxyphosphoribosylaminopyrimidine deaminase / 5-amino-6-(5-phosphoribosylamino)uracil reductase: WT74_04660.
Step 4: 5-Amino-6-(5'-phospho-D-ribitylamino)uracil <=> 5-Amino-6-(1-D-ribitylamino)uracil. Reaction R07280. No gene is listed for this step.
Step 5: New starting compound: D-Ribulose 5-phosphate <=> L-3,4-Dihydroxybutan-2-one 4-phosphate. D-Ribulose 5-phosphate <=> L-3,4-Dihydroxybutan-2-one 4-phosphate + Formate (R07281, EC 4.1.99.12). Catalysed by 3,4-dihydroxy 2-butanone 4-phosphate synthase: WT74_14245; 3,4-dihydroxy 2-butanone 4-phosphate synthase / GTP cyclohydrolase II: WT74_04640.
Step 6: 5-Amino-6-(1-D-ribitylamino)uracil + L-3,4-Dihydroxybutan-2-one 4-phosphate <=> 6,7-Dimethyl-8-(D-ribityl)lumazine. 5-Amino-6-(1-D-ribitylamino)uracil + L-3,4-Dihydroxybutan-2-one 4-phosphate <=> 6,7-Dimethyl-8-(D-ribityl)lumazine + 2 H2O + Orthophosphate (R04457, EC 2.5.1.78). Catalysed by 6,7-dimethyl-8-ribityllumazine synthase: WT74_04635, WT74_17325.
Step 7: 6,7-Dimethyl-8-(D-ribityl)lumazine <=> Riboflavin. 2 6,7-Dimethyl-8-(D-ribityl)lumazine <=> Riboflavin + 5-Amino-6-(1-D-ribitylamino)uracil (R00066, EC 2.5.1.9). Catalysed by riboflavin synthase: WT74_04655.
Step 8: Riboflavin <=> FMN. ATP + Riboflavin <=> ADP + FMN (R00549, EC 2.7.1.26). Catalysed by riboflavin kinase / FMN adenylyltransferase: WT74_13405.
Step 9: FMN <=> FAD. ATP + FMN <=> Diphosphate + FAD (R00161, EC 2.7.7.2). Catalysed by riboflavin kinase / FMN adenylyltransferase: WT74_13405.

Reaction sequence 82 (genes listed for only part of it)
Step 1: D-Glyceraldehyde 3-phosphate + Pyruvate <=> 1-Deoxy-D-xylulose 5-phosphate. Pyruvate + D-Glyceraldehyde 3-phosphate <=> 1-Deoxy-D-xylulose 5-phosphate + CO2 (R05636, EC 2.2.1.7). Catalysed by 1-deoxy-D-xylulose-5-phosphate synthase: WT74_23735.
Step 2: 1-Deoxy-D-xylulose 5-phosphate <=> 2-C-Methyl-D-erythritol 4-phosphate. 2-C-Methyl-D-erythritol 4-phosphate + NADP+ <=> 1-Deoxy-D-xylulose 5-phosphate + NADPH + H+ (R05688, EC 1.1.1.267). Catalysed by 1-deoxy-D-xylulose-5-phosphate reductoisomerase: WT74_10495.
Step 3: 2-C-Methyl-D-erythritol 4-phosphate <=> 4-(Cytidine 5'-diphospho)-2-C-methyl-D-erythritol. 2-C-Methyl-D-erythritol 4-phosphate + CTP <=> 4-(Cytidine 5'-diphospho)-2-C-methyl-D-erythritol + Diphosphate (R05633, EC 2.7.7.60). Catalysed by 2-C-methyl-D-erythritol 4-phosphate cytidylyltransferase: WT74_10185.
Step 4: 4-(Cytidine 5'-diphospho)-2-C-methyl-D-erythritol <=> 2-Phospho-4-(cytidine 5'-diphospho)-2-C-methyl-D-erythritol. 4-(Cytidine 5'-diphospho)-2-C-methyl-D-erythritol + ATP <=> 2-Phospho-4-(cytidine 5'-diphospho)-2-C-methyl-D-erythritol + ADP (R05634, EC 2.7.1.148). Catalysed by 4-diphosphocytidyl-2-C-methyl-D-erythritol kinase: ipk (WT74_14845).
Step 5: 2-Phospho-4-(cytidine 5'-diphospho)-2-C-methyl-D-erythritol <=> 2-C-Methyl-D-erythritol 2,4-cyclodiphosphate. 2-Phospho-4-(cytidine 5'-diphospho)-2-C-methyl-D-erythritol <=> 2-C-Methyl-D-erythritol 2,4-cyclodiphosphate + CMP (R05637, EC 4.6.1.12). Catalysed by 2-C-methyl-D-erythritol 2,4-cyclodiphosphate synthase: WT74_10180.
Step 6: 2-C-Methyl-D-erythritol 2,4-cyclodiphosphate <=> 1-Hydroxy-2-methyl-2-butenyl 4-diphosphate. 2-C-Methyl-D-erythritol 2,4-cyclodiphosphate + 2 Reduced ferredoxin <=> 1-Hydroxy-2-methyl-2-butenyl 4-diphosphate + H2O + 2 Oxidized ferredoxin (R08689, EC 1.17.7.1). Catalysed by (E)-4-hydroxy-3-methylbut-2-enyl-diphosphate synthase: ispG (WT74_09510). Alternatively: 1-Hydroxy-2-methyl-2-butenyl 4-diphosphate + H2O + Oxidized flavodoxin <=> 2-C-Methyl-D-erythritol 2,4-cyclodiphosphate + Reduced flavodoxin (R10859, EC 1.17.7.3). Catalysed by (E)-4-hydroxy-3-methylbut-2-enyl-diphosphate synthase: ispG.
Step 7: 1-Hydroxy-2-methyl-2-butenyl 4-diphosphate <=> Isopentenyl diphosphate. 1-Hydroxy-2-methyl-2-butenyl 4-diphosphate + 2 Reduced ferredoxin + 2 H+ <=> Isopentenyl diphosphate + 2 Oxidized ferredoxin + H2O (R05884, EC 1.17.7.4). Catalysed by 4-hydroxy-3-methylbut-2-en-1-yl diphosphate reductase: ispH (WT74_13345), WT74_32425.
Step 8: Isopentenyl diphosphate <=> Dimethylallyl diphosphate. Reaction R01123. No gene is listed for this step.

This pathway is Metabolic pathways - Burkholderia stagnalis.
KEGG pathway bstg01100
